. (ModelSEED/MicrobiomeNotebooks): Peptidoglycan biosynthesis
Organism: an organism or community that the file does not name
7 reactions and 6 genes.
The model file names no subsystems; reactions are grouped by the subsystem or pathway that their identifiers have in BiGG, VMH, KEGG or MetaCyc, so a group may be only a fragment of its pathway.

1. UDP-N-acetylmuramoyl-L-alanyl-D-glutamyl-L-lysine:alanyl-D-alanine (rxn03141_c0), EC 6.3.2.10
   ATP + Ala-Ala + UDP-N-acetylmuramoyl-L-alanyl-gamma-D-glutamyl-L-lysine -> ADP + Phosphate + H+ + UDPMurAc(oyl-L-Ala-D-gamma-Glu-L-Lys-D-Ala-D-Ala)  (cytosol)
   Genes: LIDFCI_13530 or LIDFCI_15780

2. UDPMurAc(oyl-L-Ala-D-gamma-Glu-L-Lys-D-Ala-D-Ala):undecaprenyl-phosphate phospho-N-acetylmuramoyl-pentapeptide-transferase (rxn03903_c0), EC 2.7.8.13
   Undecaprenylphosphate + UDPMurAc(oyl-L-Ala-D-gamma-Glu-L-Lys-D-Ala-D-Ala) <-> UMP + MurAc(oyl-L-Ala-D-gamma-Glu-L-Lys-D-Ala-D-Ala)-diphospho- undecaprenol  (cytosol)
   Genes: LIDFCI_16865

3. UDP-N-acetylmuramoyl-L-alanyl-gamma-D-glutamyl-meso-2,6-diaminopimeloyl-D-alanyl-D-alanine:undecaprenyl-phosphate phospho-N-acetylmuramoyl-pentapeptide-transferase (rxn03904_c0), EC 2.7.8.13
   Undecaprenylphosphate + UDP-N-acetylmuramoyl-L-alanyl-D-glutamyl-6-carboxy-L-lysyl-D-alanyl- D-alanine <-> UMP + Undecaprenyl-diphospho-N-acetylmuramoyl-L-alanyl-D-glutamyl-meso-2-6-diaminopimeloyl-D-alanyl-D-alanine  (cytosol)
   Genes: LIDFCI_16865

4. UDP-N-acetyl-D-glucosamine:undecaprenyl-diphospho-N-acetylmuramoyl-L-alanyl-gamma-D-glutamyl-meso-2,6-diaminopimeloyl-D-alanyl-D-alanine 4-beta-N-acetylglucosaminlytransferase (rxn03408_c0), EC 2.4.1.227
   UDP-N-acetylglucosamine + Undecaprenyl-diphospho-N-acetylmuramoyl-L-alanyl-D-glutamyl-meso-2-6-diaminopimeloyl-D-alanyl-D-alanine <-> UDP + Undecaprenyl-diphospho-N-acetylmuramoyl--N-acetylglucosamine-L-ala-D-glu-meso-2-6-diaminopimeloyl-D-ala-D-ala  (cytosol)
   Genes: LIDFCI_16880

5. UDP-N-acetyl-D-glucosamine:N-acetyl-alpha-D-muramyl(oyl-L-Ala-gamma-D-Glu-L-Lys-D-Ala-D-Ala)-diphosphoundecaprenol 4-beta-N-acetylglucosaminlytransferase (rxn03933_c0), EC 2.4.1.227
   UDP-N-acetylglucosamine + MurAc(oyl-L-Ala-D-gamma-Glu-L-Lys-D-Ala-D-Ala)-diphospho- undecaprenol <-> UDP + Undecaprenyl-diphospho-N-acetylmuramoyl-(N-acetylglucosamine)-L-alanyl-gamma-D-glutamyl-L-lysyl-D-alanyl-D-alanine  (cytosol)
   Genes: LIDFCI_16880

6. Undecaprenyl-diphospho-N-acetylmuramoyl-(N-acetylglucosamine)-L-alanyl-gamma-D-glutamyl-L-lysyl-D-alanyl-D-alanine:ammonia ligase (ADP-forming) (rxn03407_c0), EC 6.3.5.-
   ATP + NH3 + Undecaprenyl-diphospho-N-acetylmuramoyl-(N-acetylglucosamine)-L-alanyl-gamma-D-glutamyl-L-lysyl-D-alanyl-D-alanine -> ADP + Phosphate + H+ + Undecaprenyl-diphospho-N-acetylmuramoyl-(N-acetylglucosamine)-L-alanyl-D-isoglutaminyl-L-lysyl-D-alanyl-D-alanine  (cytosol)
   Genes: LIDFCI_08160

7. Undecaprenyl-diphosphate phosphohydrolase (rxn03901_c0), EC 3.6.1.27
   H2O + Bactoprenyl diphosphate -> Phosphate + 2 H+ + Undecaprenylphosphate  (cytosol)
   Genes: LIDFCI_18160